Path2Models BMID000000140580: Linoleic acid metabolism
Organism: Bacillus cereus (strain G9842)
2 reactions and 3 genes.
The model assigns no subsystems; reactions are grouped by the KEGG pathway of their KEGG reaction, so a group may be only a fragment of its pathway. Arrows are two-way because the pipeline did not curate directions.

1. 12(13)-EpOME hydrolase (MNXR60367_i), EC 3.3.2.-
   H2O + (+)-vernolate <=> (9Z)-12,13-dihydroxyoctadeca-9-enoate  (intracellular)
   Genes: MetaCyc_GI5L_351_MONOMER

2. Linoleoyl-CoA,hydrogen-donor:oxygen oxidoreductase (MNXR60361_i), EC 1.14.19.-, 1.14.19.3
   2 H2O + gamma-linolenate + an oxidized electron acceptor <=> AH2 + linoleate + dioxygen  (intracellular)
   Genes: MetaCyc_GI5L_395_MONOMER or MetaCyc_GI5L_3031_MONOMER